One subsystem of AGORA2 Escherichia coli KTE114, a genome-scale metabolic model of Escherichia coli KTE114, version 2.01: 10 reactions and 16 genes.

reaction | equation | compartment | EC | gene rule | PMID
Alanine Racemase | L-alanine <-> D-alanine | cytosol | 5.1.1.1 | 1169321.3.986.peg or 1169321.3.3634.peg | -
D-alanine--D-alanine ligase (EC 6.3.2.4) | 2 D-alanine + ATP -> ADP + D-Alanyl-D-alanine + H+ + phosphate | cytosol | 6.3.2.4 | - | -
D-Amino acid dehydrogenase | D-alanine + FAD + H2O -> FADH2 + Ammonium + Pyruvate | cytosol | 1.4.99.1 | WC5_RS03835 or WC5_RS07310 | -
Argininosuccinate Lyase | N(omega)-(L-Arginino)succinate <-> L-arginine + Fumarate | cytosol | 4.3.2.1 | 1169321.3.1083_26.peg or 1169321.3.2997_25.peg | -
Argininosuccinate Synthase | L-aspartate + ATP + L-citrulline -> AMP + N(omega)-(L-Arginino)succinate + H+ + Diphosphate | cytosol | 6.3.4.5 | 1169321.3.773_23.peg | -
Asparagine Synthase (Glutamine-Hydrolysing) | L-aspartate + ATP + L-glutamine + H2O -> AMP + L-asparagine + L-glutamate + H+ + Diphosphate | cytosol | 6.3.5.4 | 1169321.3.2563_11.peg | -
L-Asparagine Amidohydrolase / Cyanoamino Acid Metabolism / Nitrogen Metabolism Ec:3.5.1.1 Ec:3.5.1.38 | L-asparagine + H2O -> L-aspartate + Ammonium | cytosol | 3.5.1.38 | 1169321.3.3111_15.peg or 1169321.3.470_15.peg | -
asparagine synthetase | L-aspartate + ATP + Ammonium -> AMP + L-asparagine + H+ + Diphosphate | cytosol | 6.3.1.1 | 1169321.3.1319.peg | -
L-aspartase | L-aspartate -> Fumarate + Ammonium | cytosol | 4.3.1.1 | WC5_RS16825 | -
Aspartate Transaminase | 2-Oxoglutarate + L-aspartate <-> L-glutamate + Oxaloacetate | cytosol | 2.6.1.1 | 1169321.3.1888.peg or 1169321.3.207.peg or 1169321.3.2814.peg or 1169321.3.3389.peg | -

Genes: 1169321.3.986.peg, 1169321.3.3634.peg, 1169321.3.1083_26.peg, 1169321.3.2997_25.peg, 1169321.3.773_23.peg, 1169321.3.2563_11.peg, 1169321.3.1319.peg, WC5_RS16825, 1169321.3.1888.peg, 1169321.3.207.peg, 1169321.3.2814.peg, 1169321.3.3389.peg, WC5_RS03835, WC5_RS07310, 1169321.3.3111_15.peg, 1169321.3.470_15.peg

Subsystem: Alanine and aspartate metabolism